One subsystem of AGORA2 Enterococcus faecalis E99, a genome-scale metabolic model of Enterococcus faecalis E99, version 2.01: 169 reactions and 188 genes (part 2 of 2).

81. Glycyl-L-methionine transport via ABC system
   ATP [cytosol] + Glycyl-L-methionine [extracellular space] + H2O [cytosol] -> ADP [cytosol] + Glycyl-L-methionine [cytosol] + H+ [cytosol] + phosphate [cytosol]
   Genes: (WM9_RS10360 or WM9_RS05905) or (WM9_RS10350 or WM9_RS05895) or (WM9_RS10355 or WM9_RS05910) or (WM9_RS18180 or WM9_RS05805 or WM9_RS09930 or WM9_RS04240 or WM9_RS08645 or WM9_RS05605 or WM9_RS18170 or WM9_RS05890 or WM9_RS08650 or WM9_RS06875 or WM9_RS13310 or WM9_RS11500 or WM9_RS14650)
   MetaNetX MNXR66730

82. Glycyl-L-phenylalanine transport via ABC system
   ATP [cytosol] + Glycylphenylalanine [extracellular space] + H2O [cytosol] -> ADP [cytosol] + Glycylphenylalanine [cytosol] + H+ [cytosol] + phosphate [cytosol]
   Genes: (WM9_RS05905 or WM9_RS10360) or (WM9_RS10350 or WM9_RS05895) or (WM9_RS10355 or WM9_RS05910) or (WM9_RS05805 or WM9_RS09930 or WM9_RS18180 or WM9_RS04240 or WM9_RS08650 or WM9_RS08645 or WM9_RS18170 or WM9_RS05605 or WM9_RS05890 or WM9_RS14650 or WM9_RS06875 or WM9_RS13310 or WM9_RS11500)
   MetaNetX MNXR29610

83. Glycyl-L-proline transport via ABC system
   ATP [cytosol] + Glycylproline [extracellular space] + H2O [cytosol] -> ADP [cytosol] + Glycylproline [cytosol] + H+ [cytosol] + phosphate [cytosol]
   Genes: (WM9_RS10360 or WM9_RS05905) or (WM9_RS05895 or WM9_RS10350) or (WM9_RS05910 or WM9_RS10355) or (WM9_RS05605 or WM9_RS18170 or WM9_RS05890 or WM9_RS08645 or WM9_RS08650 or WM9_RS13310 or WM9_RS06875 or WM9_RS11500 or WM9_RS14650 or WM9_RS18180 or WM9_RS09930 or WM9_RS05805 or WM9_RS04240)
   MetaNetX MNXR27780

84. Glycyl-L-tyrosine transport via ABC system
   ATP [cytosol] + Glycyl-L-tyrosine [extracellular space] + H2O [cytosol] -> ADP [cytosol] + Glycyl-L-tyrosine [cytosol] + H+ [cytosol] + phosphate [cytosol]
   Genes: (WM9_RS05905 or WM9_RS10360) or (WM9_RS10350 or WM9_RS05895) or (WM9_RS10355 or WM9_RS05910) or (WM9_RS05890 or WM9_RS18170 or WM9_RS05605 or WM9_RS08645 or WM9_RS08650 or WM9_RS06875 or WM9_RS13310 or WM9_RS11500 or WM9_RS14650 or WM9_RS18180 or WM9_RS09930 or WM9_RS05805 or WM9_RS04240)
   MetaNetX MNXR29611

85. Glycine Reversible Transport via Proton Symport
   Glycine [extracellular space] + H+ [extracellular space] <-> Glycine [cytosol] + H+ [cytosol]
   Genes: 1169284.3.1145_7.peg
   MetaNetX MNXR100368

86. guanine transport in via proton symport
   Guanine [extracellular space] + H+ [extracellular space] -> Guanine [cytosol] + H+ [cytosol]

87. H2O Transport via Diffusion
   H2O [extracellular space] <-> H2O [cytosol]
   MetaNetX MNXR98641

88. Heme transport via ABC system, EC 3.6.3.41
   ATP [cytosol] + H2O [cytosol] + Protoheme [extracellular space] -> ADP [cytosol] + H+ [cytosol] + Protoheme [cytosol] + phosphate [cytosol]
   MetaNetX MNXR76153

89. Mercury (Hg+2) ABC transporter
   ATP [cytosol] + H2O [cytosol] + Hg2+ [cytosol] -> ADP [cytosol] + H+ [cytosol] + Hg2+ [extracellular space] + phosphate [cytosol]
   Genes: WM9_RS10185 or WM9_RS09700 or WM9_RS13110 or WM9_RS17710
   MetaNetX MNXR2956

90. L-histidine reversible transport via proton symport
   H+ [extracellular space] + L-histidine [extracellular space] <-> H+ [cytosol] + L-histidine [cytosol]
   MetaNetX MNXR2972

91. Hydroxymethylpyrimidine transport via ABC
   4-Amino-5-hydroxymethyl-2-methylpyrimidine [extracellular space] + ATP [cytosol] + H2O [cytosol] -> 4-Amino-5-hydroxymethyl-2-methylpyrimidine [cytosol] + ADP [cytosol] + H+ [cytosol] + phosphate [cytosol]
   Genes: 1169284.3.2479_28.peg or 1169284.3.2480_29.peg or 1169284.3.2481_26.peg

92. Hypoxanthine Transport
   Hypoxanthine [extracellular space] <-> Hypoxanthine [cytosol]
   Genes: WM9_RS05225 or WM9_RS11325
   MetaNetX MNXR100749

93. L-isoleucine reversible transport via proton symport
   H+ [extracellular space] + L-isoleucine [extracellular space] <-> H+ [cytosol] + L-isoleucine [cytosol]
   Genes: WM9_RS04890
   MetaNetX MNXR3095

94. Lactulose transport via proton symport
   H+ [extracellular space] + Lactulose [extracellular space] <-> H+ [cytosol] + Lactulose [cytosol]

95. lactose transport via ABC system (import)
   ATP [cytosol] + H2O [cytosol] + Lactose [extracellular space] -> ADP [cytosol] + H+ [cytosol] + Lactose [cytosol] + phosphate [cytosol]
   MetaNetX MNXR3207

96. L-leucine reversible transport via proton symport
   H+ [extracellular space] + L-leucine [extracellular space] <-> H+ [cytosol] + L-leucine [cytosol]
   Genes: WM9_RS04890
   MetaNetX MNXR3223

97. L-lysine reversible transport via proton symport
   H+ [extracellular space] + L-lysine [extracellular space] <-> H+ [cytosol] + L-lysine [cytosol]
   Genes: 1169284.3.251_25.peg or 1169284.3.252_27.peg
   MetaNetX MNXR3355

98. L-Lactate Reversible Transport via Proton Symport
   H+ [extracellular space] + L-lactate [extracellular space] <-> H+ [cytosol] + L-lactate [cytosol]
   MetaNetX MNXR101277

99. maltohexaose transport via ABC system
   ATP [cytosol] + H2O [cytosol] + Maltohexaose [extracellular space] -> ADP [cytosol] + H+ [cytosol] + Maltohexaose [cytosol] + phosphate [cytosol]
   Genes: WM9_RS12840 or WM9_RS12835 or WM9_RS12845
   MetaNetX MNXR55687

100. Maltotriose transport via ABC system, EC 3.6.3
   ATP [cytosol] + H2O [cytosol] + maltotriose [extracellular space] -> ADP [cytosol] + H+ [cytosol] + maltotriose [cytosol] + phosphate [cytosol]
   Genes: WM9_RS12840 and unknown gene and WM9_RS12835 and WM9_RS12845
   MetaNetX MNXR55689

101. maltose transport via ABC system, EC 3.6.3.19
   ATP [cytosol] + H2O [cytosol] + Maltose [extracellular space] -> ADP [cytosol] + H+ [cytosol] + Maltose [cytosol] + phosphate [cytosol]
   Genes: (WM9_RS16500 and WM9_RS16495 and WM9_RS16490) or WM9_RS10490 or (WM9_RS12840 and WM9_RS12835 and WM9_RS12845)
   MetaNetX MNXR3403

102. maltose transport via PEP:Pyr PTS
   Maltose [extracellular space] + Phosphoenolpyruvate [cytosol] -> Maltose 6-phosphate [cytosol] + Pyruvate [cytosol]
   Genes: (WM9_RS10630 or WM9_RS04095) and WM9_RS09475 and unknown gene and (WM9_RS04095 or WM9_RS10630)
   MetaNetX MNXR3404

103. L-malate reversible transport via proton symport
   H+ [extracellular space] + L-malate [extracellular space] <-> H+ [cytosol] + L-malate [cytosol]
   MetaNetX MNXR3409

104. mannose transport via ABC transporter
   ATP [cytosol] + H2O [cytosol] + D-Mannose [extracellular space] -> ADP [cytosol] + H+ [cytosol] + D-Mannose [cytosol] + phosphate [cytosol]

105. D-mannose transport via PEP:Pyr PTS
   D-Mannose [extracellular space] + Phosphoenolpyruvate [cytosol] -> D-Mannose 6-phosphate [cytosol] + Pyruvate [cytosol]
   Genes: (WM9_RS06420 or WM9_RS04070 or WM9_RS15290) or ((WM9_RS04060 or WM9_RS15305) and unknown gene and WM9_RS09475 and (WM9_RS07970 or WM9_RS15300 or WM9_RS04060 or WM9_RS04055) and (WM9_RS06415 or WM9_RS04065 or WM9_RS15295))
   MetaNetX MNXR3429

106. L-methionyl-L-alanine transport via ABC system
   ATP [cytosol] + H2O [cytosol] + L-methionyl-L-alanine [extracellular space] -> ADP [cytosol] + H+ [cytosol] + L-methionyl-L-alanine [cytosol] + phosphate [cytosol]
   Genes: (WM9_RS10360 or WM9_RS05905) or (WM9_RS05895 or WM9_RS10350) or (WM9_RS05910 or WM9_RS10355) or (WM9_RS11500 or WM9_RS13310 or WM9_RS06875 or WM9_RS14650 or WM9_RS08645 or WM9_RS05890 or WM9_RS18170 or WM9_RS05605 or WM9_RS08650 or WM9_RS04240 or WM9_RS18180 or WM9_RS05805 or WM9_RS09930)
   MetaNetX MNXR79907

107. D-methionine transport via ABC system
   ATP [cytosol] + H2O [cytosol] + D-Methionine [extracellular space] -> ADP [cytosol] + H+ [cytosol] + D-Methionine [cytosol] + phosphate [cytosol]
   Genes: (WM9_RS16125 or WM9_RS17280 or WM9_RS06345) and (WM9_RS17285 or WM9_RS16130) and unknown gene
   MetaNetX MNXR3489

108. L-methionine S-oxide transport via ABC system
   ATP [cytosol] + H2O [cytosol] + L-Methionine Sulfoxide [extracellular space] -> ADP [cytosol] + H+ [cytosol] + L-Methionine Sulfoxide [cytosol] + phosphate [cytosol]
   Genes: unknown gene and (WM9_RS16130 or WM9_RS17285) and (WM9_RS06345 or WM9_RS16125 or WM9_RS17280)
   MetaNetX MNXR3496

109. L-methionine R-oxide transport via ABC system
   ATP [cytosol] + H2O [cytosol] + L-methionine-R-sulfoxide [extracellular space] -> ADP [cytosol] + H+ [cytosol] + L-methionine-R-sulfoxide [cytosol] + phosphate [cytosol]
   Genes: unknown gene and (WM9_RS06345 or WM9_RS17280 or WM9_RS16125) and (WM9_RS16130 or WM9_RS17285)
   MetaNetX MNXR27805

110. L-methionine transport via ABC system
   ATP [cytosol] + H2O [cytosol] + L-methionine [extracellular space] -> ADP [cytosol] + H+ [cytosol] + L-methionine [cytosol] + phosphate [cytosol]
   Genes: 1169284.3.1142_23.peg or 1169284.3.2030_25.peg or 1169284.3.2032_23.peg or 1169284.3.2040_28.peg or 1169284.3.2041_27.peg or 1169284.3.2042_26.peg or 1169284.3.2262_25.peg or 1169284.3.2263_24.peg or 1169284.3.2812_25.peg or 1169284.3.2814_23.peg
   MetaNetX MNXR3503

111. Menaquinone Secretion/ Uptake (Menaquinone 8)
   Menaquinone 8 [cytosol] <-> Menaquinone 8 [extracellular space]

112. mannitol transport via PEP:Pyr PTS
   D-Mannitol [extracellular space] + Phosphoenolpyruvate [cytosol] -> D-Mannitol 1-phosphate [cytosol] + Pyruvate [cytosol]
   Genes: unknown gene and (WM9_RS07745 or WM9_RS07725) and (WM9_RS07735 or WM9_RS07750) and (WM9_RS07725 or WM9_RS07745) and WM9_RS09475
   MetaNetX MNXR38088

113. manganese transport via ABC system, EC 3.6.3.35
   ATP [cytosol] + H2O [cytosol] + Mn2+ [extracellular space] -> ADP [cytosol] + H+ [cytosol] + Mn2+ [cytosol] + phosphate [cytosol]
   Genes: (WM9_RS16100 or WM9_RS08665) and (WM9_RS16105 or WM9_RS08670) and (WM9_RS16095 or WM9_RS08660) and unknown gene
   MetaNetX MNXR19986

114. manganese transport in via proton symport
   H+ [extracellular space] + Mn2+ [extracellular space] -> H+ [cytosol] + Mn2+ [cytosol]
   Genes: WM9_RS11485 or WM9_RS15065
   MetaNetX MNXR69476

115. Menaquinone 7 secretion
   Menaquinone 7 [cytosol] -> Menaquinone 7 [extracellular space]

116. Transport of Thf, Extracellular
   5-Methyltetrahydrofolate [cytosol] -> 5-Methyltetrahydrofolate [extracellular space]

117. Nicotinic acid transport in via ABC transporter
   ATP [cytosol] + H2O [cytosol] + Nicotinate [extracellular space] -> ADP [cytosol] + H+ [cytosol] + Nicotinate [cytosol] + phosphate [cytosol]
   Genes: 1169284.3.922.peg

118. Sodium Proton Antiporter (H:Na Is 1:1)
   H+ [extracellular space] + Sodium [cytosol] <-> H+ [cytosol] + Sodium [extracellular space]
   Genes: (WM9_RS13625 or WM9_RS07465) or ((WM9_RS07465 or WM9_RS13625) and unknown gene)
   MetaNetX MNXR101803

119. Transport of Ammonium ion, EC 3.2.1.18
   Ammonium [extracellular space] <-> Ammonium [cytosol]
   MetaNetX MNXR82602

120. NMN permease
   NMN [extracellular space] -> NMN [cytosol]
   Genes: 1169284.3.739_8.peg
   MetaNetX MNXR3830

121. O2 transport in via diffusion
   O2 [extracellular space] -> O2 [cytosol]

122. Lead (Pb+2) ABC transporter
   ATP [cytosol] + H2O [cytosol] + Lead [cytosol] -> ADP [cytosol] + H+ [cytosol] + Lead [extracellular space] + phosphate [cytosol]
   Genes: WM9_RS17710 or WM9_RS13110 or WM9_RS09700 or WM9_RS10185
   MetaNetX MNXR94339

123. pimelate transport via diffusion, reversible
   Pimelate [extracellular space] <-> Pimelate [cytosol]

124. phosphate transport via ABC system, EC 3.6.3.27
   ATP [cytosol] + H2O [cytosol] + phosphate [extracellular space] -> ADP [cytosol] + H+ [cytosol] + 2 phosphate [cytosol]
   Genes: (WM9_RS14485 or WM9_RS14490) and WM9_RS14500 and WM9_RS14495 and (WM9_RS14235 or WM9_RS14505)
   MetaNetX MNXR4293

125. Transport of Orthophosphate, EC 3.2.1.18
   H+ [extracellular space] + phosphate [extracellular space] <-> H+ [cytosol] + phosphate [cytosol]
   Genes: WM9_RS17040
   MetaNetX MNXR4295

126. Pantothenate transport via ECF transporter
   ATP [cytosol] + H2O [cytosol] + (R)-Pantothenate [extracellular space] -> ADP [cytosol] + H+ [cytosol] + phosphate [cytosol] + (R)-Pantothenate [cytosol]

127. Diphosphate export via proton symport
   H+ [cytosol] + Diphosphate [cytosol] -> H+ [extracellular space] + Diphosphate [extracellular space]
   Genes: WM9_RS17040
   MetaNetX MNXR29077

128. L-proline transport via ABC system
   ATP [cytosol] + H2O [cytosol] + L-proline [extracellular space] -> ADP [cytosol] + H+ [cytosol] + phosphate [cytosol] + L-proline [cytosol]
   Genes: WM9_RS09295 or WM9_RS09300
   MetaNetX MNXR4453

129. Putrescine-ABC transport, EC 3.6.3.31
   ATP [cytosol] + H2O [cytosol] + Putrescine [extracellular space] -> ADP [cytosol] + H+ [cytosol] + phosphate [cytosol] + Putrescine [cytosol]
   Genes: (WM9_RS17835 or WM9_RS12270) and unknown genes and (WM9_RS17830 or WM9_RS12260) and (WM9_RS17820 or WM9_RS12275) and unknown gene and (WM9_RS12265 or WM9_RS17825)
   MetaNetX MNXR29076

130. Pyridoxamine transport via ECF transporter
   ATP [cytosol] + H2O [cytosol] + Pyridoxamine [extracellular space] -> ADP [cytosol] + H+ [cytosol] + phosphate [cytosol] + Pyridoxamine [cytosol]

131. Pyridoxine transport via ECF transporter
   ATP [cytosol] + H2O [cytosol] + Pyridoxine [extracellular space] -> ADP [cytosol] + H+ [cytosol] + phosphate [cytosol] + Pyridoxine [cytosol]

132. Pyridoxal transport via ECF transporter
   ATP [cytosol] + H2O [cytosol] + Pyridoxal [extracellular space] -> ADP [cytosol] + H+ [cytosol] + phosphate [cytosol] + Pyridoxal [cytosol]

133. Ubiquinone-8 uptake via ABC transporter
   ATP [cytosol] + H2O [cytosol] + Ubiquinone-8 [extracellular space] -> ADP [cytosol] + H+ [cytosol] + phosphate [cytosol] + Ubiquinone-8 [cytosol]

134. beta-glucuronidase reaction product export R406
   R406 [cytosol] -> R406 [extracellular space]

135. R788 (Fostamatinib) transport in via proton symport
   H+ [extracellular space] + R788 (Fostamatinib) [extracellular space] -> H+ [cytosol] + R788 (Fostamatinib) [cytosol]

136. riboflavin transport in via proton symport
   H+ [extracellular space] + Riboflavin [extracellular space] -> H+ [cytosol] + Riboflavin [cytosol]
   Genes: WM9_RS13465

137. Postulated Transport Reaction
   Riboflavin [extracellular space] <-> Riboflavin [cytosol]
   Genes: 1169284.3.1399.peg
   MetaNetX MNXR104033

138. salicin transport via PEP:Pyr PTS
   Phosphoenolpyruvate [cytosol] + Salicin [extracellular space] -> Pyruvate [cytosol] + Salicin 6-phosphate [cytosol]
   Genes: unknown gene and (WM9_RS17590 or WM9_RS07345 or WM9_RS13775) and (WM9_RS13775 or WM9_RS07345 or WM9_RS17590) and (WM9_RS13775 or WM9_RS17590 or WM9_RS07345) and WM9_RS09475
   MetaNetX MNXR55898

139. D sorbitol transport via PEPPyr PTS
   Phosphoenolpyruvate [cytosol] + D-glucitol [extracellular space] -> Pyruvate [cytosol] + D-Sorbitol 6-phosphate [cytosol]
   Genes: WM9_RS03715 and unknown gene and WM9_RS03725 and WM9_RS03720 and WM9_RS09475
   MetaNetX MNXR4785

140. L-serine reversible transport via proton symport
   H+ [extracellular space] + L-serine [extracellular space] <-> H+ [cytosol] + L-serine [cytosol]
   MetaNetX MNXR104352

141. sulfate transport in via proton symport
   H+ [extracellular space] + sulfate [extracellular space] <-> H+ [cytosol] + sulfate [cytosol]
   Genes: WM9_RS10405 or WM9_RS05455
   MetaNetX MNXR4870

142. spermidine transport via ABC system, EC 3.6.3.31
   ATP [cytosol] + H2O [cytosol] + Spermidine [extracellular space] -> ADP [cytosol] + H+ [cytosol] + phosphate [cytosol] + Spermidine [cytosol]
   Genes: unknown genes and (WM9_RS17835 or WM9_RS12270) and unknown gene and (WM9_RS17825 or WM9_RS12265) and (WM9_RS17820 or WM9_RS12275) and (WM9_RS17830 or WM9_RS12260)
   MetaNetX MNXR29075

143. succinate transport via proton symport
   H+ [extracellular space] + Succinate [extracellular space] <-> H+ [cytosol] + Succinate [cytosol]
   MetaNetX MNXR4949

144. sucrose transport via PEP:Pyr PTS, EC 2.7.1.69
   Phosphoenolpyruvate [cytosol] + Sucrose [extracellular space] -> Pyruvate [cytosol] + Sucrose 6-phosphate [cytosol]
   Genes: unknown gene and (WM9_RS19035 or WM9_RS13745 or WM9_RS17005) and WM9_RS09475 and (WM9_RS13745 or WM9_RS19035 or WM9_RS17005)
   MetaNetX MNXR4963

145. Tetrahydrofolate secretion
   5,6,7,8-Tetrahydrofolate [cytosol] -> 5,6,7,8-Tetrahydrofolate [extracellular space]

146. thiamine transport via ABC system
   ATP [cytosol] + H2O [cytosol] + Thiamin [extracellular space] -> ADP [cytosol] + H+ [cytosol] + phosphate [cytosol] + Thiamin [cytosol]
   Genes: 1169284.3.2677.peg
   MetaNetX MNXR5051

147. Thiamine Transport in via Proton Antiport
   H+ [cytosol] + Thiamin [extracellular space] <-> H+ [extracellular space] + Thiamin [cytosol]
   Genes: WM9_RS06650
   MetaNetX MNXR104829

148. L-threonine reversible transport via proton symport
   H+ [extracellular space] + L-threonine [extracellular space] <-> H+ [cytosol] + L-threonine [cytosol]
   MetaNetX MNXR5067

149. Trimethylamine N-oxide transport via proton symport, reversible
   H+ [extracellular space] + Trimethylamine N-oxide [extracellular space] <-> H+ [cytosol] + Trimethylamine N-oxide [cytosol]

150. Trimethylamine transport via proton symport, reversible
   H+ [extracellular space] + trimethylamine [extracellular space] <-> H+ [cytosol] + trimethylamine [cytosol]

151. trehalose transport via PEP:Pyr PTS, EC 2.7.1.69
   Phosphoenolpyruvate [cytosol] + Trehalose [extracellular space] -> Pyruvate [cytosol] + alpha,alpha-Trehalose 6-phosphate [cytosol]
   Genes: unknown gene and WM9_RS16450 and WM9_RS16450 and WM9_RS09475
   MetaNetX MNXR5126

152. L-tryptophan reversible transport via proton symport
   H+ [extracellular space] + L-tryptophan [extracellular space] <-> H+ [cytosol] + L-tryptophan [cytosol]
   MetaNetX MNXR5145

153. Tyramine transport in via proton symport reversible
   H+ [extracellular space] + Tyramine [extracellular space] <-> H+ [cytosol] + Tyramine [cytosol]

154. L-tyrosine reversible transport via proton symport
   H+ [extracellular space] + L-tyrosine [extracellular space] <-> H+ [cytosol] + L-tyrosine [cytosol]
   Genes: 1169284.3.586.peg
   MetaNetX MNXR5180

155. uracil transport in via proton symport
   H+ [extracellular space] + uracil [extracellular space] -> H+ [cytosol] + uracil [cytosol]
   Genes: WM9_RS06650 or WM9_RS14310

156. L-valine reversible transport via proton symport
   H+ [extracellular space] + L-valine [extracellular space] <-> H+ [cytosol] + L-valine [cytosol]
   Genes: WM9_RS04890
   MetaNetX MNXR5323

157. xanthine transport in via proton symport
   H+ [extracellular space] + Xanthine [extracellular space] -> H+ [cytosol] + Xanthine [cytosol]
   Genes: 1169284.3.2146.peg

158. zinc transport via ABC system, EC 3.6.3.5
   ATP [cytosol] + H2O [cytosol] + Zinc [extracellular space] -> ADP [cytosol] + H+ [cytosol] + phosphate [cytosol] + Zinc [cytosol]
   Genes: WM9_RS04225 and WM9_RS04215 and WM9_RS04220
   MetaNetX MNXR5385

159. Major Facilitator (Mfs) Tcdb:2.A.18.6.3
   L-glutamate [extracellular space] + Sodium [extracellular space] -> L-glutamate [cytosol] + Sodium [cytosol]
   Genes: WM9_RS07635

160. Major Facilitator(MFS) TCDB:2.A.1.14.6
   Chloride [extracellular space] <-> Chloride [cytosol]
   Genes: WM9_RS05470
   MetaNetX MNXR1218

161. Copper transport via ABC system, EC 3.6.3.4
   ATP [cytosol] + Cu2+ [extracellular space] + H2O [cytosol] -> ADP [cytosol] + Cu2+ [cytosol] + H+ [cytosol] + phosphate [cytosol]
   Genes: WM9_RS09700 or WM9_RS10185 or WM9_RS17710 or WM9_RS07475 or WM9_RS13110
   MetaNetX MNXR19990

162. Copper export via ATPase, EC 3.6.3, 3.6.3.4
   ATP [cytosol] + Cu2+ [cytosol] + H2O [cytosol] -> ADP [cytosol] + Cu2+ [extracellular space] + H+ [cytosol] + phosphate [cytosol]
   Genes: WM9_RS10185 or WM9_RS09700 or WM9_RS13110 or WM9_RS17710 or WM9_RS07475
   MetaNetX MNXR19990

163. potassium transport via uniport reversible (facilitated diffusion)
   potassium [extracellular space] <-> potassium [cytosol]
   MetaNetX MNXR3189

164. potassium proton antiporter irreversible
   H+ [extracellular space] + potassium [cytosol] -> H+ [cytosol] + potassium [extracellular space]
   Genes: WM9_RS07460 or WM9_RS05105

165. ammonium transport out via K+ antiport
   potassium [cytosol] + Ammonium [extracellular space] -> potassium [extracellular space] + Ammonium [cytosol]
   Genes: WM9_RS08460
   MetaNetX MNXR83450

166. magnesium transport via ABC system, EC 3.6.3.2
   ATP [cytosol] + H2O [cytosol] + magnesium [extracellular space] -> ADP [cytosol] + H+ [cytosol] + magnesium [cytosol] + phosphate [cytosol]
   MetaNetX MNXR3513

167. magnesium transport in/out via permease (no H+)
   magnesium [cytosol] <-> magnesium [extracellular space]
   Genes: WM9_RS11040
   MetaNetX MNXR3516

168. D-ribose transport out via ABC system
   ATP [cytosol] + H2O [cytosol] + D-ribose [cytosol] -> ADP [cytosol] + H+ [cytosol] + phosphate [cytosol] + D-ribose [extracellular space]
   Genes: unknown genes and WM9_RS05250 and unknown gene
   MetaNetX MNXR69860

169. D-ribose transport via ABC system, EC 3.6.3.17
   ATP [cytosol] + H2O [cytosol] + D-ribose [extracellular space] -> ADP [cytosol] + H+ [cytosol] + phosphate [cytosol] + D-ribose [cytosol]
   Genes: unknown genes and WM9_RS05250 and unknown gene) or WM9_RS05245
   MetaNetX MNXR69860

Subsystem: Transport, extracellular